AGORA2 Escherichia coli P0302308 5: Bile acid metabolism
Organism: Escherichia coli P0302308 5
3 reactions.

- Cholate + NAD+ <-> 3alpha,12alpha-Dihydroxy-7-oxo-5beta-cholanate + H+ + NADH in the cytosol. 7-alpha-hydroxysteroid dehydrogenase, no gene assigned.
- Cholate [periplasm] + NAD+ [cytosol] <-> 3alpha,12alpha-Dihydroxy-7-oxo-5beta-cholanate [periplasm] + H+ [cytosol] + NADH [cytosol]. 7-alpha hydroxysteroid dehydrogenase, NAD+ dependent, cholate specific, periplasmatic, no gene assigned.
- chenodeoxycholate [periplasm] + NAD+ [cytosol] <-> 7-Dehydrochenodeoxycholate [periplasm] + H+ [cytosol] + NADH [cytosol]. 7-alpha hydroxysteroid dehydrogenase, NAD+ dependent, chenodeoxycholate specific, periplasmatic, no gene assigned.